One subsystem of iMK1208 (Sco-GEM), a genome-scale metabolic model of Streptomyces coelicolor A3(2): 14 reactions and 16 genes.
The model file names no subsystems; reactions are grouped by the subsystem or pathway that their identifiers have in BiGG, VMH, KEGG or MetaCyc, so a group may be only a fragment of its pathway.

reaction | equation | compartment | EC | gene rule | PMID
homoserine O-succinyltransferase | L-Homoserine + Succinyl-CoA → CoA + O-Succinyl-L-homoserine | cytoplasm | 2.3.1.46 | - | -
O-succinylhomoserine lyase (L-cysteine) | L-Cysteine + O-Succinyl-L-homoserine → L-Cystathionine + H+ + Succinate | cytoplasm | 2.5.1.48 | SCO1294 or SCO4958 | -
cystathionine g-lyase | L-Cystathionine + H2O → 2-Oxobutanoate + L-Cysteine + Ammonium | cytoplasm | 4.4.1.1 | SCO3920 | -
cystathionine b-lyase | L-Cystathionine + H2O → L-Homocysteine + Ammonium + Pyruvate | cytoplasm | 4.4.1.8 | SCO0435 or SCO0731 | -
cystathionine beta-synthase | L-Homocysteine + L-Serine → L-Cystathionine + H2O | cytoplasm | 4.2.1.22 | SCO3077 | -
homocysteine S-methyltransferase | S-Adenosyl-L-methionine + L-Homocysteine → S-Adenosyl-L-homocysteine + H+ + L-Methionine | cytoplasm | 2.1.1, 2.1.1.10 | SCO6137 | -
methionine adenosyltransferase | ATP + H2O + L-Methionine → S-Adenosyl-L-methionine + Phosphate + Diphosphate | cytoplasm | 2.5.1.6 | SCO1476 | -
methionine oxidation (spontaneous) | Hydrogen peroxide + L-Methionine → H2O + L-Methionine Sulfoxide | cytoplasm | - | none (spontaneous) | -
L-methionine-S-oxide reductase | L-Methionine Sulfoxide + Reduced thioredoxin → H2O + L-Methionine + Oxidized thioredoxin | cytoplasm | 1.8.4.13, 1.8.4.14 | SCO4956 and (SCO0885 or SCO3889 or SCO5419 or SCO5438) | -
methionine oxidation 2 (spontaneous) | Hydrogen peroxide + L-Methionine → H2O + L-methionine-R-sulfoxide | cytoplasm | - | none (spontaneous) | -
L-methionine-R-sulfoxide reductase | L-methionine-R-sulfoxide + Reduced thioredoxin → H2O + L-Methionine + Oxidized thioredoxin | cytoplasm | 1.8.4.14 | SCO6061 and (SCO0885 or SCO3889 or SCO5419 or SCO5438) | -
methionine synthase | 5-Methyltetrahydrofolate + L-Homocysteine → H+ + L-Methionine + 5,6,7,8-Tetrahydrofolate | cytoplasm | 2.1.1.13 | SCO1657 | -
5-methyltetrahydropteroyltriglutamate-homocysteine S-methyltransferase | L-Homocysteine + 5-Methyltetrahydropteroyltri-L-glutamate → Tetrahydropteroyltri-L-glutamate + L-Methionine | cytoplasm | 2.1.1.14 | SCO0985 | -
O-succinylhomoserine lyase (H2S) | Hydrogen sulfide + O-Succinyl-L-homoserine → H+ + L-Homocysteine + Succinate | cytoplasm | 2.5.1.-, 2.5.1.48 | SCO1294 or SCO4958 | -

Genes: SCO3920, SCO3077, SCO0435, SCO0731, SCO6137, SCO1476, SCO1657, SCO4956, SCO0885, SCO3889, SCO5419, SCO5438, SCO6061, SCO0985, SCO1294, SCO4958

Subsystem: Methionine Metabolism